One subsystem of Veillonella dispar ATCC 17748 (cgj-tang/MAMBO_MCMC_run), a genome-scale metabolic model of Veillonella dispar ATCC 17748: 6 reactions and 4 genes.
The model file names no subsystems; reactions are grouped by the subsystem or pathway that their identifiers have in BiGG, VMH, KEGG or MetaCyc, so a group may be only a fragment of its pathway.

- 1-hydroxy-2-methyl-2-(E)-butenyl 4-diphosphate + H+ + NADPH ⇌ Dimethylallyl diphosphate + H2O + NADP+ in the cytosol. 4-hydroxy-3-methylbut-2-enyl diphosphate reductase (NADP), reversible (EC 1.17.1.2), encoded by g.2193.peg.1056.
- 1-deoxy-D-xylulose 5-phosphate + H+ + NADPH ⇌ 2-C-methyl-D-erythritol 4-phosphate + NADP+ in the cytosol. 1-deoxy-D-xylulose reductoisomerase, reversible (EC 1.1.1.267), encoded by g.2193.peg.1747.
- 1-hydroxy-2-methyl-2-(E)-butenyl 4-diphosphate + H+ + NADPH → H2O + Isopentenyl diphosphate + NADP+ in the cytosol. isopentenyl-diphosphateNAD(P)+ oxidoreductase (EC 1.17.1.2), encoded by g.2193.peg.1056.
- 2-trans,6-trans,10-trans-geranylgeranyl diphosphate(3-) + Isopentenyl diphosphate → all-trans-Pentaprenyl diphosphate + Diphosphate in the cytosol. geranylgeranyltranstransferase (EC 2.5.1.81), encoded by g.2193.peg.88 or g.2193.peg.559.
- Isopentenyl diphosphate + all-trans-Pentaprenyl diphosphate → all-trans-Hexaprenyl diphosphate + Diphosphate in the cytosol. trans-pentaprenyltranstransferase (EC 2.5.1.90), encoded by g.2193.peg.559 or g.2193.peg.88.
- all-trans-Heptaprenyl diphosphate + Isopentenyl diphosphate → all-trans-Octaprenyl diphosphate + Diphosphate in the cytosol. all-trans-Heptaprenyltransferase (EC 2.5.1.90), encoded by g.2193.peg.88 or g.2193.peg.559.

Genes: g.2193.peg.1056, g.2193.peg.1747, g.2193.peg.88, g.2193.peg.559

Subsystem: Terpenoid backbone biosynthesis